One subsystem of Path2Models BMID000000141832, a genome-scale metabolic model of Leptospira interrogans serogroup Icterohaemorrhagiae serovar Lai (strain 56601): 7 reactions and 23 genes.
The model assigns no subsystems; reactions are grouped by the KEGG pathway of their KEGG reaction, so a group may be only a fragment of its pathway. Arrows are two-way because the pipeline did not curate directions.

1. ATP:D-glucose 6-phosphotransferase, EC 2.7.1.1, 2.7.1.2
   H(+) + beta-D-glucose 6-phosphate(2-) + ADP <=> ATP + D-glucopyranose  (intracellular)
   Genes: LA_1437

2. dTDP-6-deoxy-L-talose:NADP+ 4-oxidoreductase, EC 1.1.1.133, 1.1.1.134
   H(+) + dTDP-4-dehydro-6-deoxy-L-mannose(2-) + NADPH <=> NADP(+) + dTDP-6-deoxy-beta-L-mannose  (intracellular)
   Genes: LA_1660 or MetaCyc_GJBB_1338_MONOMER

3. dTDP-4-dehydro-6-deoxy-D-glucose 3,5-epimerase, EC 5.1.3.13
   dTDP-4-dehydro-6-deoxy-L-mannose(2-) <=> dTDP-4-dehydro-6-deoxy-alpha-D-glucose  (intracellular)
   Genes: LA_1633 or LA_1659 or MetaCyc_GJBB_1337_MONOMER or MetaCyc_GJBB_3376_MONOMER

4. dTDPglucose 4,6-hydro-lyase, EC 4.2.1.46
   H2O + dTDP-4-dehydro-6-deoxy-alpha-D-glucose <=> dTDP-alpha-D-glucose  (intracellular)
   Genes: LA_0051 or LA_1606 or LA_1661 or MetaCyc_GJBB_200_MONOMER or MetaCyc_GJBB_1339_MONOMER

5. dTTP:alpha-D-glucose-1-phosphate thymidylyltransferase, EC 2.7.7.24, 2.7.7.33
   H(+) + diphosphate(3-) + dTDP-alpha-D-glucose <=> H(+) + dTTP(3-) + alpha-D-glucose 1-phosphate(2-)  (intracellular)
   Genes: LA_1662 or LA_3802 or MetaCyc_GJBB_1340_MONOMER or MetaCyc_GJBB_3019_MONOMER

6. 1D-myo-inositol-3-phosphate lyase (isomerizing), EC 5.5.1.4
   beta-D-glucose 6-phosphate(2-) <=> 1D-myo-inositol 3-phosphate(2-)  (intracellular)

7. 1D-myo-Inositol 3-phosphate phosphohydrolase, EC 3.1.3.25
   H2O + 1D-myo-inositol 3-phosphate(2-) <=> myo-inositol + phosphate  (intracellular)
   Genes: LA_0033 or LA_0229 or LA_2315 or MetaCyc_GJBB_29_MONOMER or MetaCyc_GJBB_195_MONOMER or MetaCyc_GJBB_1306_MONOMER or MetaCyc_GJBB_1883_MONOMER

Genes: LA_1437, LA_0033, LA_0229, LA_2315, MetaCyc_GJBB_29_MONOMER, MetaCyc_GJBB_195_MONOMER, MetaCyc_GJBB_1306_MONOMER, MetaCyc_GJBB_1883_MONOMER, LA_1660, MetaCyc_GJBB_1338_MONOMER, LA_1633, LA_1659, MetaCyc_GJBB_1337_MONOMER, MetaCyc_GJBB_3376_MONOMER, LA_0051, LA_1606, LA_1661, MetaCyc_GJBB_200_MONOMER, MetaCyc_GJBB_1339_MONOMER, LA_1662, LA_3802, MetaCyc_GJBB_1340_MONOMER, MetaCyc_GJBB_3019_MONOMER

Subsystem: Streptomycin biosynthesis